Urea cycle in Peptoniphilus lacrimalis DSM 7455
Subsystem of AGORA 1.03 Peptoniphilus lacrimalis DSM 7455, a genome-scale metabolic model of Peptoniphilus lacrimalis DSM 7455. It holds 5 reactions and 5 genes.

1. N-acetylglutamate synthase, EC 2.3.1.1
   Acetyl-CoA + L-glutamate(1-) => N-acetyl-L-glutamate(2-) + CoA + H+  (cytosol)
   Genes: 1122949.3.peg.1455

2. Acetylornithine deacetylase, reversible
   N(2)-acetyl-L-ornithine + H2O <=> acetate + Ornithine  (cytosol)
   Genes: g.29655.CDS.1379 or g.29655.CDS.1611

3. N-acetyl-g-glutamyl-phosphate reductase, EC 1.2.1.38
   2-acetamido-5-oxopentanoate + NADP+ + phosphate <=> N-acetyl-L-gamma-glutamyl phosphate(3-) + H+ + NADPH  (cytosol)
   Genes: 1122949.3.peg.1456

4. Arginase, EC 3.5.3.1
   L-argininium(1+) + H2O => Ornithine + Urea  (cytosol)
   Genes: g.29655.CDS.179

5. L-Glutamate 5-Semialdehyde Dehydratase (Spontaneous)
   L-Glutamate 5-semialdehyde => 1-Pyrroline-5-carboxylate + H2O + H+  (cytosol)
   Genes: unknown gene

Genes: 1122949.3.peg.1455, g.29655.CDS.1379, g.29655.CDS.1611, 1122949.3.peg.1456, g.29655.CDS.179